Fatty acid activation in an organism or community that the file does not name
Subsystem of SRR9206143.asm1 (Gibbons-Lab/2021_microbiome_course_data), a genome-scale metabolic model of an organism or community that the file does not name. It holds 7 reactions and 5 genes.
The model file names no subsystems; reactions are grouped by the subsystem or pathway that their identifiers have in BiGG, VMH, KEGG or MetaCyc, so a group may be only a fragment of its pathway.

1. Fatty acid  CoA ligase  hexadecanoate (FACOAL160), EC 6.2.1.3
   ATP + CoA + Hexadecanoate (n-C16:0) -> AMP + Palmitoyl-CoA (n-C16:0CoA) + Diphosphate  (cytosol)
   Genes: k141_32_15 or k141_37_99 or k141_53_6 or k141_53_82 or k141_76_88

2. Fatty acid  CoA ligase  hexadecenoate (FACOAL161)
   ATP + CoA + Hexadecenoate (n-C16:1) -> AMP + Hexadecenoyl-CoA (n-C16:1CoA) + Diphosphate  (cytosol)
   Genes: k141_32_15 or k141_37_99 or k141_53_6 or k141_53_82 or k141_76_88

3. Fatty acid  CoA ligase  octadecanoate (FACOAL180), EC 6.2.1.3
   ATP + CoA + Octadecanoate (n-C18:0) -> AMP + Diphosphate + Stearoyl-CoA (n-C18:0CoA)  (cytosol)
   Genes: k141_32_15 or k141_37_99 or k141_53_6 or k141_53_82 or k141_76_88

4. Fatty acid  CoA ligase  octadecenoate (FACOAL181)
   ATP + CoA + Octadecenoate (n-C18:1) -> AMP + Octadecenoyl-CoA (n-C18:1CoA) + Diphosphate  (cytosol)
   Genes: k141_32_15 or k141_37_99 or k141_53_6 or k141_53_82 or k141_76_88

5. Fatty-acid--CoA ligase (FACOAL1812)
   ATP + CoA + Vaccenic acid -> AMP + Diphosphate + Vaccenyl coenzyme A  (cytosol)
   Genes: k141_32_15 or k141_53_6 or k141_76_88

6. Linoleic acid:CoA ligase (AMP-forming) (FACOAL1821), EC 6.2.1.3
   ATP + CoA + Linoleic acid (all cis C18:2) n-6 -> AMP + Linoleic coenzyme A + Diphosphate  (cytosol)
   Genes: k141_32_15 or k141_37_99 or k141_53_6 or k141_53_82 or k141_76_88

7. Fatty-acid--CoA ligase (octanoate) (FACOAL80), EC 6.2.1.3
   ATP + CoA + Octanoate (n-C8:0) -> AMP + Octanoyl-CoA (n-C8:0CoA) + Diphosphate  (cytosol)
   Genes: k141_32_15 or k141_37_99 or k141_53_6 or k141_53_82 or k141_76_88

Genes: k141_32_15, k141_37_99, k141_53_6, k141_53_82, k141_76_88